Zea_mays_SEED_model (dengxiao01/model_contorl): cis-vaccenate biosynthesis
Organism: Zea mays
3 reactions.
The model file names no subsystems; reactions are grouped by the subsystem or pathway that their identifiers have in BiGG, VMH, KEGG or MetaCyc, so a group may be only a fragment of its pathway.

1. RXN-9555, EC 3.1.2.14
   H2O + Cis-vaccenoyl-ACPs ⇌ H+ + ACP + (11Z)-octadec-11-enoate  (stroma_0)
   Genes: unknown gene

2. FabF_d0, EC 2.3.1.179
   CO2 + ACP + 3-oxo-cis-vaccenoyl-ACPs → Malonyl-acyl-carrierprotein- + O-(S-9Z-hexadecenoylpantetheine-4'-phosphoryl)-L-serine residue  (stroma_0)
   Genes: unknown gene

3. 1.3.1.9-RXN
   NAD + Cis-vaccenoyl-ACPs ⇌ NADH + H+ + a ( 2-trans-11-cis)-octadeca-2,11-dienoyl-[acyl-carrier protein]  (stroma_0)
   Genes: unknown gene